Glycerophospholipid metabolism in an organism or community that the file does not name
Subsystem of Ochrobactrum_A_rhizosphaerae_MAG_02_testmultiplegenomes (TheMEMOLab/SalmonMicrobialGenomeAtlas_SMGA), a genome-scale metabolic model of an organism or community that the file does not name. It holds 5 reactions and 5 genes.
The model file names no subsystems; reactions are grouped by the subsystem or pathway that their identifiers have in BiGG, VMH, KEGG or MetaCyc, so a group may be only a fragment of its pathway.

- H2O + Sn-Glycero-3-phosphocholine → H+ + Glycerol 3-phosphate + Choline in the cytosol. sn Glycero 3 phosphocholine glycerophosphohydrolase (EC 3.1.4.2, 3.1.4.46), encoded by Ochrobactrum_A_rhizosphaerae_MAG_02__testmultiplegenomes.RAST.CDS.1230 or Ochrobactrum_A_rhizosphaerae_MAG_02__testmultiplegenomes.RAST.CDS.3323 or Ochrobactrum_A_rhizosphaerae_MAG_02__testmultiplegenomes.RAST.CDS.3372.
- NAD+ + Glycerol 3-phosphate ⇌ H+ + NADH + Dihydroxyacetone phosphate in the cytosol. sn Glycerol 3 phosphate NAD plus 2 oxidoreductase (EC 1.1.1.8, 1.1.1.94), encoded by Ochrobactrum_A_rhizosphaerae_MAG_02__testmultiplegenomes.RAST.CDS.465.
- NADP+ + Glycerol 3-phosphate ⇌ H+ + NADPH + Dihydroxyacetone phosphate in the cytosol. sn Glycerol 3 phosphate NADP plus 2 oxidoreductase (EC 1.1.1.94), encoded by Ochrobactrum_A_rhizosphaerae_MAG_02__testmultiplegenomes.RAST.CDS.465.
- H+ + FAD + Glycerol 3-phosphate ⇌ FADH2 + Dihydroxyacetone phosphate in the cytosol. sn Glycerol 3 phosphate acceptor 2 oxidoreductase (EC 1.1.5.3, 1.1.99.5), encoded by Ochrobactrum_A_rhizosphaerae_MAG_02__testmultiplegenomes.RAST.CDS.3655.
- H2O + Sn-Glycero-3-phosphoethanolamine → H+ + Glycerol 3-phosphate + Ethanolamine in the cytosol. sn Glycero 3 phosphoethanolamine glycerophosphohydrolase (EC 3.1.4.2, 3.1.4.46), encoded by Ochrobactrum_A_rhizosphaerae_MAG_02__testmultiplegenomes.RAST.CDS.3372 or Ochrobactrum_A_rhizosphaerae_MAG_02__testmultiplegenomes.RAST.CDS.3323 or Ochrobactrum_A_rhizosphaerae_MAG_02__testmultiplegenomes.RAST.CDS.1230.

Genes: Ochrobactrum_A_rhizosphaerae_MAG_02__testmultiplegenomes.RAST.CDS.465, Ochrobactrum_A_rhizosphaerae_MAG_02__testmultiplegenomes.RAST.CDS.3655, Ochrobactrum_A_rhizosphaerae_MAG_02__testmultiplegenomes.RAST.CDS.1230, Ochrobactrum_A_rhizosphaerae_MAG_02__testmultiplegenomes.RAST.CDS.3323, Ochrobactrum_A_rhizosphaerae_MAG_02__testmultiplegenomes.RAST.CDS.3372